Model Exported from COBRA Toolbox (emilpaulitz/PCM): Glycine, serine and threonine metabolism
Organism: an organism or community that the file does not name
49 reactions and 22 genes.

- Adenosine 5-triphosphate + Aspartate + 69.1767 prot_G00155 → Adenosine 5-diphosphate + Aspartyl-4-phosphate in the chloroplast. ATP:L-aspartate 4-phosphotransferase (EC 2.7.2.4), encoded by ATShahdara_1G37920.
- NADPH + H+, proton + Aspartyl-4-phosphate + 0.447731 prot_standard → NADP+ + Orthophosphate + Aspartate 4-semialdehyde in the chloroplast. L-Aspartate-4-semialdehyde:NADP+ oxidoreductase (phosphorylating) (reversible) (EC 1.2.1.11), no gene assigned.
- NADH + H+, proton + Aspartate 4-semialdehyde + 0.155842 prot_G00155 → Homoserine + NAD+ in the chloroplast. L-Homoserine:NAD+ oxidoreductase (reversible) (EC 1.1.1.3), encoded by ATShahdara_1G37920.
- Adenosine 5-triphosphate + Homoserine + 0.216762 prot_G00470 → Adenosine 5-diphosphate + H+, proton + O-Phosphohomoserine in the chloroplast. H-Ser kinase (EC 2.7.1.39), encoded by ATShahdara_2G16920.
- Pyruvate + H+, proton + Serine + 0.447731 prot_standard → L-Alanine + Hydroxypyruvate in the chloroplast. L-serine:pyruvate aminotransferase (EC 2.6.1.51), no gene assigned. Evidence and GPR from Uniprot or BRENDA
- L-Alanine + Hydroxypyruvate + 0.447731 prot_standard → Pyruvate + H+, proton + Serine in the chloroplast. L-serine:pyruvate aminotransferase (reversible) (EC 2.6.1.51), no gene assigned. Evidence and GPR from Uniprot or BRENDA
- NADH + H+, proton + 3-Phosphohydroxypyruvate + 0.00622726 prot_G00303 → 3-Phosphoglycerate + NAD+ in the chloroplast. 3-Phospho-D-glycerate:NAD+ 2-oxidoreductase (reversible) (EC 1.1.1.95), encoded by ATShahdara_1G26430.
- 3-Phosphoglycerate + NAD+ + 0.103971 prot_G00303 → NADH + H+, proton + 3-Phosphohydroxypyruvate in the chloroplast. 3-Phospho-D-glycerate:NAD+ 2-oxidoreductase (EC 1.1.1.95), encoded by ATShahdara_1G26430.
- NADH + H+, proton + 3-Phosphohydroxypyruvate + 0.00581177 prot_G00939 → 3-Phosphoglycerate + NAD+ in the chloroplast. 3-Phospho-D-glycerate:NAD+ 2-oxidoreductase (reversible) (EC 1.1.1.95), encoded by ATShahdara_3G28700.
- 3-Phosphoglycerate + NAD+ + 0.0970338 prot_G00939 → NADH + H+, proton + 3-Phosphohydroxypyruvate in the chloroplast. 3-Phospho-D-glycerate:NAD+ 2-oxidoreductase (EC 1.1.1.95), encoded by ATShahdara_3G28700.
- NADH + H+, proton + 3-Phosphohydroxypyruvate + 0.00591697 prot_G01058 → 3-Phosphoglycerate + NAD+ in the chloroplast. 3-Phospho-D-glycerate:NAD+ 2-oxidoreductase (reversible) (EC 1.1.1.95), encoded by ATShahdara_4G41230.
- 3-Phosphoglycerate + NAD+ + 0.0987901 prot_G01058 → NADH + H+, proton + 3-Phosphohydroxypyruvate in the chloroplast. 3-Phospho-D-glycerate:NAD+ 2-oxidoreductase (EC 1.1.1.95), encoded by ATShahdara_4G41230.
- NADH + H+, proton + Aspartate 4-semialdehyde + 0.1574 prot_G01203 → Homoserine + NAD+ in the chloroplast. L-Homoserine:NAD+ oxidoreductase (reversible) (EC 1.1.1.3), encoded by ATShahdara_4G26820.
- Homoserine + NAD+ + 0.155842 prot_G00155 → NADH + H+, proton + Aspartate 4-semialdehyde in the chloroplast. L-Homoserine:NAD+ oxidoreductase (EC 1.1.1.3), encoded by ATShahdara_1G37920.
- NADPH + H+, proton + Aspartate 4-semialdehyde + 0.155842 prot_G00155 → NADP+ + Homoserine in the chloroplast. L-homoserine:NADP+ oxidoreductase (reversible) (EC 1.1.1.3), encoded by ATShahdara_1G37920.
- Homoserine + NAD+ + 0.1574 prot_G01203 → NADH + H+, proton + Aspartate 4-semialdehyde in the chloroplast. L-Homoserine:NAD+ oxidoreductase (EC 1.1.1.3), encoded by ATShahdara_4G26820.
- NADPH + H+, proton + Aspartate 4-semialdehyde + 0.1574 prot_G01203 → NADP+ + Homoserine in the chloroplast. L-homoserine:NADP+ oxidoreductase (reversible) (EC 1.1.1.3), encoded by ATShahdara_4G26820.
- NADP+ + Homoserine + 0.155842 prot_G00155 → NADPH + H+, proton + Aspartate 4-semialdehyde in the chloroplast. L-homoserine:NADP+ oxidoreductase (EC 1.1.1.3), encoded by ATShahdara_1G37920.
- NADH + 2 H+, proton + Betaine + 3.55765 prot_Q9S795 → H2O, water + Betaine aldehyde + NAD+ in the chloroplast. p-cumic alcohol:NAD+ oxidoreductase (reversible) (EC 1.2.1.8), encoded by At1g74920. Imported from aragem model, gpr from Uniprot
- H2O, water + O-Phosphoserine + 4.28153 prot_G00062 → Orthophosphate + Serine in the chloroplast. O-phospho-L-serine phosphohydrolase (EC 3.1.3.3), encoded by ATShahdara_1G27260.
- Serine + 0.00838433 prot_G00912 → Pyruvate + Ammonia in the chloroplast. L-serine ammonia-lyase (EC 4.3.1.19, 4.3.1.17), encoded by ATShahdara_3G23790.
- Homocysteine + Serine + 0.447731 prot_standard → H2O, water + Cystathionine in the chloroplast. L-serine hydro-lyase (adding homocysteine; L-cystathionine-forming) (EC 4.2.1.22), no gene assigned. Evidence and GPR from Uniprot or BRENDA
- H2O, water + Cystathionine + 0.447731 prot_standard → Homocysteine + Serine in the chloroplast. L-serine hydro-lyase (adding homocysteine; L-cystathionine-forming) (reversible) (EC 4.2.1.22), no gene assigned. Evidence and GPR from Uniprot or BRENDA
- Indoleglycerol phosphate + Serine + 127.782 prot_G00870 + 199.125 prot_G01017 → H2O, water + L-Tryptophan + 2 H+, proton + Glyceraldehyde 3-phosphate in the chloroplast. L-serine hydro-lyase [adding 1-C-(indol-3-yl)glycerol 3-phosphate; L-tryptophan and glyceraldehyde-3-phosphate-forming] (EC 4.2.1.20), encoded by ATShahdara_3G50350 and ATShahdara_4G34040.
- H2O, water + O-Phosphohomoserine + 3.77722 prot_G00183 → Orthophosphate + L-Threonine in the chloroplast. O-phospho-L-homoserine phosphate-lyase (adding water;L-threonine-forming) (EC 4.2.3.1), encoded by ATShahdara_1G65120.
- L-Threonine + 0.447731 prot_standard → Glycine + Acetaldehyde in the chloroplast. L-threonine acetaldehyde-lyase (glycine-forming) (EC 4.1.2.48, 4.1.2.5), no gene assigned. Evidence and GPR from Uniprot or BRENDA
- Glycine + Acetaldehyde + 0.447731 prot_standard → L-Threonine in the chloroplast. L-threonine acetaldehyde-lyase (glycine-forming) (reversible) (EC 4.1.2.48, 4.1.2.5), no gene assigned. Evidence and GPR from Uniprot or BRENDA
- L-Threonine + 0.00838433 prot_G00912 → 2-Oxobutanoate + Ammonia in the chloroplast. L-threonine ammonia-lyase (2-oxobutanoate-forming) (EC 4.3.1.19), encoded by ATShahdara_3G23790.
- H2O, water + O-Phosphohomoserine + 3.82937 prot_G01111 → Orthophosphate + L-Threonine in the chloroplast. O-phospho-L-homoserine phosphate-lyase (adding water;L-threonine-forming) (EC 4.2.3.1), encoded by ATShahdara_4G36810.
- H2O, water + Betaine aldehyde + NAD+ + 4.5 prot_Q9S795 → NADH + 2 H+, proton + Betaine in the chloroplast. p-cumic alcohol:NAD+ oxidoreductase (EC 1.2.1.8), encoded by At1g74920. Imported from aragem model, gpr from Uniprot
- O2, oxygen + 2 H+, proton + Choline + 2 Reduced ferredoxin + 10158.4 prot_Q9SZR0 → 2 H2O, water + 2 Oxidized ferredoxin + Betaine aldehyde in the chloroplast. choline,reduced-ferredoxin:oxygen oxidoreductase (EC 1.14.15.7), encoded by At4g29890. Imported from aragem model, gpr from Uniprot
- H2O, water + NADP+ + Betaine aldehyde + 4.5 prot_Q9S795 → NADPH + 2 H+, proton + Betaine in the chloroplast. p-cumic alcohol:NADP+ oxidoreductase (EC 1.2.1.8), encoded by At1g74920. Imported from aragem model, gpr from Uniprot
- Indoleglycerol phosphate + Serine + 127.782 prot_G00870 + 196.417 prot_G01222 → H2O, water + L-Tryptophan + 2 H+, proton + Glyceraldehyde 3-phosphate in the chloroplast. L-serine hydro-lyase [adding 1-C-(indol-3-yl)glycerol 3-phosphate; L-tryptophan and glyceraldehyde-3-phosphate-forming] (EC 4.2.1.20), encoded by ATShahdara_3G50350 and ATShahdara_5G53570.
- NADP+ + Orthophosphate + Aspartate 4-semialdehyde + 0.447731 prot_standard → NADPH + H+, proton + Aspartyl-4-phosphate in the chloroplast. L-Aspartate-4-semialdehyde:NADP+ oxidoreductase (phosphorylating) (EC 1.2.1.11), no gene assigned.
- NADP+ + Homoserine + 0.1574 prot_G01203 → NADPH + H+, proton + Aspartate 4-semialdehyde in the chloroplast. L-homoserine:NADP+ oxidoreductase (EC 1.1.1.3), encoded by ATShahdara_4G26820.
- Glutamate + 3-Phosphohydroxypyruvate + 0.747607 prot_G00478 → alpha-Ketoglutarate, 2-Oxoglutarate + O-Phosphoserine in the chloroplast. 3-Phosphoserine:2-oxoglutarate aminotransferase (reversible) (EC 2.6.1.52), encoded by ATShahdara_2G17210.
- alpha-Ketoglutarate, 2-Oxoglutarate + O-Phosphoserine + 0.747607 prot_G00478 → Glutamate + 3-Phosphohydroxypyruvate in the chloroplast. 3-Phosphoserine:2-oxoglutarate aminotransferase (EC 2.6.1.52), encoded by ATShahdara_2G17210.
- Glutamate + 3-Phosphohydroxypyruvate + 0.757722 prot_G01141 → alpha-Ketoglutarate, 2-Oxoglutarate + O-Phosphoserine in the chloroplast. 3-Phosphoserine:2-oxoglutarate aminotransferase (reversible) (EC 2.6.1.52), encoded by ATShahdara_4G42630.
- alpha-Ketoglutarate, 2-Oxoglutarate + O-Phosphoserine + 0.757722 prot_G01141 → Glutamate + 3-Phosphohydroxypyruvate in the chloroplast. 3-Phosphoserine:2-oxoglutarate aminotransferase (EC 2.6.1.52), encoded by ATShahdara_4G42630.
- 3-Phosphoglycerate + 0.0163716 prot_G00115 → 2-Phosphoglycerate in the chloroplast. D-phosphoglycerate 2,3-phosphomutase (reversible) (EC 5.4.2.11, 5.4.2.12), encoded by ATShahdara_1G30550.
- 2-Phosphoglycerate + 0.00271155 prot_G00115 → 3-Phosphoglycerate in the chloroplast. D-phosphoglycerate 2,3-phosphomutase (EC 5.4.2.11, 5.4.2.12), encoded by ATShahdara_1G30550.
- 3-Phosphoglycerate + 0.016358 prot_G00276 → 2-Phosphoglycerate in the chloroplast. D-phosphoglycerate 2,3-phosphomutase (reversible) (EC 5.4.2.11, 5.4.2.12), encoded by ATShahdara_1G70050.
- 2-Phosphoglycerate + 0.00270929 prot_G00276 → 3-Phosphoglycerate in the chloroplast. D-phosphoglycerate 2,3-phosphomutase (EC 5.4.2.11, 5.4.2.12), encoded by ATShahdara_1G70050.
- NADH + Hydroxypyruvate + 0.447731 prot_standard → Glycerate + NAD+ in the chloroplast. D-glycerate:NAD+ 2-oxidoreductase (EC 1.1.1.26, 1.1.1.29, 1.1.1.81), no gene assigned. Imported from aragem model, gpr from Uniprot
- NADPH + Hydroxypyruvate + 0.161457 prot_F4I907 → NADP+ + Glycerate in the chloroplast. D-glycerate:NADP+ 2-oxidoreductase (EC 1.1.1.79, 1.1.1.81), encoded by At1g17650. Imported from aragem model, gpr from Uniprot
- Adenosine 5-triphosphate + Aspartate + 42.631 prot_G00727 → Adenosine 5-diphosphate + Aspartyl-4-phosphate in the chloroplast. ATP:L-aspartate 4-phosphotransferase (EC 2.7.2.4), encoded by ATShahdara_3G11090.
- Adenosine 5-triphosphate + Aspartate + 69.8682 prot_G01203 → Adenosine 5-diphosphate + Aspartyl-4-phosphate in the chloroplast. ATP:L-aspartate 4-phosphotransferase (EC 2.7.2.4), encoded by ATShahdara_4G26820.
- Adenosine 5-triphosphate + Aspartate + 43.375 prot_G01239 → Adenosine 5-diphosphate + Aspartyl-4-phosphate in the chloroplast. ATP:L-aspartate 4-phosphotransferase (EC 2.7.2.4), encoded by ATShahdara_5G21120.
- Choline + NAD+ + 0.447731 prot_standard → NADH + H+, proton + Betaine aldehyde in the chloroplast. choline dehydrogenase (EC 1.1.1.1), no gene assigned. Imported from aragem model, gpr from Uniprot